Gut microbiome atlas model msp_0916: Tyrosine metabolism
Organism: Bifidobacterium animalis (metagenomic species pangenome msp_0916)
8 reactions.
The model file names no subsystems; reactions are grouped by the subsystem or pathway that their identifiers have in BiGG, VMH, KEGG or MetaCyc, so a group may be only a fragment of its pathway.

1. 3-Fumarylpyruvate acylhydrolase, EC 3.7.1.5
   H2O + 3-Fumarylpyruvate => Pyruvate + H+ + Fumarate  (cytosol)

2. 4-Hydroxyphenylacetate:CoA ligase (AMP-forming), EC 6.2.1.30, 6.2.1.-
   ATP + CoA + H+ + 4-Hydroxyphenylacetate => PPi + AMP + 4-Hydroxyphenylacetyl-CoA  (cytosol)

3. 3-(4-Hydroxyphenyl)pyruvate keto-enol-isomerase, EC 5.3.2.1
   4-Hydroxy-enol-phenylpyruvate => p-hydroxyphenylpyruvate  (cytosol)

4. 5-Oxopent-3-ene-1,2,5-tricarboxylate carboxy-lyase, EC 4.1.1.68
   H+ + 5-Carboxy-2-oxohept-3-enedioate => CO2 + 2-Hydroxyhepta-2,4-dienedioate  (cytosol)

5. rxn02885, EC 5.3.3.-
   2-Hydroxyhepta-2,4-dienedioate => 2-Oxohept-3-enedioate  (cytosol)

6. 5-carboxymethyl-2-hydroxymuconic-semialdehyde:NAD+ oxidoreductase, EC 1.2.1.45, 1.2.1.60
   H2O + NAD + 5-Carboxymethyl-2-hydroxymuconic semialdehyde => NADH + 2 H+ + 5-Carboxymethyl-2-hydroxymuconate  (cytosol)

7. 5-Carboxymethyl-2-hydroxymuconic-semialdehyde:NADP+ oxidoreductase, EC 1.2.1.45
   H2O + NADP + 5-Carboxymethyl-2-hydroxymuconic semialdehyde => NADPH + 2 H+ + 5-Carboxymethyl-2-hydroxymuconate  (cytosol)

8. 3,4-Dihydroxyphenylethyleneglycol:NAD+ oxidoreductase, EC 1.1.1.1
   NADH + H+ + 3,4-Dihydroxymandelaldehyde => NAD + 3,4-Dihydroxyphenylethyleneglycol  (cytosol)